One subsystem of ecoli (jotech/gapseq), a genome-scale metabolic model of an organism or community that the file does not name: 7 reactions and 5 genes.

1. 2-dehydropantoate formaldehyde-lyase (3-methyl-2-oxobutanoate-forming), EC 2.1.2.11
   Formaldehyde + 3-Methyl-2-oxobutanoate -> 2-Dehydropantoate  (cytosol)
   Genes: NP_414676.1
   KEGG R01216; MetaNetX MNXR94792

2. 5,10-Methylenetetrahydrofolate:3-methyl-2-oxobutanoate hydroxymethyltransferase, EC 2.1.2.11
   H2O + 5-10-Methylenetetrahydrofolate + 3-Methyl-2-oxobutanoate <-> Tetrahydrofolate + 2-Dehydropantoate  (cytosol)
   Genes: NP_414676.1
   KEGG R01226; MetaNetX MNXR101702

3. (R)-Pantoate:NADP+ 2-oxidoreductase, EC 1.1.1.169
   NADP + Pantoate <-> H+ + NADPH + 2-Dehydropantoate  (cytosol)
   Genes: NP_414959.1 or NP_418222.1
   KEGG R02472; MetaNetX MNXR97779

4. (R)-Pantoate:beta-alanine ligase (AMP-forming), EC 6.3.2.1
   ATP + beta-Alanine + Pantoate -> PPi + 2 H+ + AMP + PAN  (cytosol)
   Genes: NP_414675.1
   KEGG R02473; MetaNetX MNXR102345

5. ATP:pantothenate 4'-phosphotransferase, EC 2.7.1.33
   ATP + PAN -> H+ + ADP + 4-phosphopantothenate  (cytosol)
   Genes: NP_418405.1
   KEGG R03018; MetaNetX MNXR103050

6. ATP:pantothenate 4'-phosphotransferase, EC 2.7.1.33
   ATP + Pantetheine -> H+ + ADP + Phosphopantetheine  (cytosol)
   Genes: NP_418405.1
   KEGG R02971; MetaNetX MNXR95885

7. ATP:pantothenate 4'-phosphotransferase, EC 2.7.1.33
   ATP + N-Pantothenoylcysteine -> H+ + ADP + (R)-4'-Phosphopantothenoyl-L-cysteine  (cytosol)
   Genes: NP_418405.1
   KEGG R04391; MetaNetX MNXR95866

Subsystem: phosphopantothenate biosynthesis I